Lactobacillus plantarum strain Nizo3400 (Tjmoutinho/Lactobacillus): Fructose and mannose metabolism
Organism: Lactiplantibacillus plantarum
7 reactions and 8 genes.
The model file names no subsystems; reactions are grouped by the subsystem or pathway that their identifiers have in BiGG, VMH, KEGG or MetaCyc, so a group may be only a fragment of its pathway.

1. D-sorbitol-6-phosphate:NAD 2-oxidoreductase (rxn03886_c), EC 1.1.1.140
   NAD + Sorbitol 6-phosphate ⇌ NADH + H+ + D-fructose-6-phosphate  (cytosol)
   Genes: 1590_._222_._peg_._258 or 1590_._222_._peg_._258

2. ATP:6-deoxy-L-galactose 1-phosphotransferase (rxn02262_c), EC 2.7.1.52
   ATP + L-Fucose ⇌ ADP + H+ + L-Fucose 1-phosphate  (cytosol)
   Genes: 1590_._222_._peg_._119

3. ATP:D-fructose 1-phosphotransferase (rxn00627_c), EC 2.7.1.3
   ATP + D-Fructose ⇌ ADP + H+ + D-fructose-1-phosphate  (cytosol)
   Genes: 1590_._222_._peg_._2072

4. ATP:D-fructose-1-phosphate 6-phosphotransferase (rxn01492_c), EC 2.7.1.56
   ATP + D-fructose-1-phosphate ⇌ ADP + H+ + D-fructose-1,6-bisphosphate  (cytosol)
   Genes: 1590_._222_._peg_._119 or 1590_._222_._peg_._2563

5. D-Fructose 1-phosphate D-glyceraldehyde-3-phosphate-lyase (rxn01870_c), EC 4.1.2.13
   D-fructose-1-phosphate ⇌ Glycerone-phosphate + D-Glyceraldehyde  (cytosol)
   Genes: 1590_._222_._peg_._818

6. L-Rhamnulose-1-phosphate lactaldehyde-lyase (rxn01621_c), EC 4.1.2.19
   L-Rhamnulose 1-phosphate ⇌ Glycerone-phosphate + L-Lactaldehyde  (cytosol)
   Genes: 1590_._222_._peg_._1500 or 1590_._222_._peg_._2484

7. ATP:D-glyceraldehyde 3-phosphotransferase (rxn00780_c), EC 2.7.1.28
   ATP + D-Glyceraldehyde ⇌ ADP + H+ + Glyceraldehyde3-phosphate  (cytosol)
   Genes: 1590_._222_._peg_._1816

Genes: 1590_._222_._peg_._1816, 1590_._222_._peg_._119, 1590_._222_._peg_._2563, 1590_._222_._peg_._258, 1590_._222_._peg_._2072, 1590_._222_._peg_._818, 1590_._222_._peg_._1500, 1590_._222_._peg_._2484